One subsystem of Gut microbiome atlas model msp_1007, a genome-scale metabolic model of [Coprobacillus] sp. CAG:698 (metagenomic species pangenome msp_1007): 47 reactions.
The model file names no subsystems; reactions are grouped by the subsystem or pathway that their identifiers have in BiGG, VMH, KEGG or MetaCyc, so a group may be only a fragment of its pathway.

1. Cytidine-5'-monophosphate phosphohydrolase, EC 3.1.3.5, 3.1.3.5
   H2O + CMP -> Phosphate + H+ + Cytidine  (cytosol)

2. ATP:cytidine 5'-phosphotransferase, EC 2.7.1.48
   ATP + Cytidine -> ADP + CMP  (cytosol)

3. UTP:cytidine 5'-phosphotransferase, EC 2.7.1.48
   UTP + Cytidine -> UDP + CMP  (cytosol)

4. GTP:cytidine 5'-phosphotransferase, EC 2.7.1.48
   GTP + Cytidine -> GDP + CMP  (cytosol)

5. ITP:cytidine 5'-phosphotransferase, EC 2.7.1.48
   ITP + Cytidine -> CMP + IDP  (cytosol)

6. Cytidine aminohydrolase, EC 3.5.4.5
   H2O + H+ + Cytidine -> NH3 + Uridine  (cytosol)

7. ATP:uridine 5'-phosphotransferase, EC 2.7.1.48
   ATP + Uridine -> ADP + UMP  (cytosol)

8. ATP:nucleoside-phosphate phosphotransferase, EC 2.7.4.4, 2.7.4.14, 2.7.4.22, 2.7.4.-
   ATP + UMP <-> ADP + UDP  (cytosol)

9. Uridine 5'-monophosphate phosphohydrolase, EC 3.1.3.5, 3.1.3.5
   H2O + UMP -> Phosphate + H+ + Uridine  (cytosol)

10. UTP:uridine 5'-phosphotransferase, EC 2.7.1.48
   UTP + Uridine -> UDP + UMP  (cytosol)

11. Orotidine-5'-phosphate carboxy-lyase, EC 4.1.1.23
   H+ + Orotidylic acid <-> CO2 + UMP  (cytosol)

12. GTP:uridine 5'-phosphotransferase, EC 2.7.1.48
   GTP + Uridine -> GDP + UMP  (cytosol)

13. ITP:uridine 5'-phosphotransferase, EC 2.7.1.48
   ITP + Uridine -> IDP + UMP  (cytosol)

14. Uridine:orthophosphate ribosyltransferase, EC 2.4.2.2, 2.4.2.3
   Phosphate + H+ + Uridine <-> Uracil + Ribose 1-phosphate  (cytosol)

15. UMP:pyrophosphate phosphoribosyltransferase, EC 2.4.2.9
   Uracil + PRPP -> PPi + UMP  (cytosol)

16. Uracil hydro-lyase (adding D-ribose 5-phosphate), EC 4.2.1.70
   Uracil + ribose-5-phosphate -> H2O + Pseudouridine 5'-phosphate  (cytosol)

17. deoxyuridine:orthophosphate 2-deoxy-D-ribosyltransferase, EC 2.4.2.1, 2.4.2.4, 2.4.2.23, 2.4.2.2
   Phosphate + H+ + Deoxyuridine <-> Uracil + deoxyribose-1-phosphate  (cytosol)

18. Thymidine:orthophosphate deoxyribosyltransferase, EC 2.4.2.4
   Phosphate + H+ + Thymidine <-> Thymine + deoxyribose-1-phosphate  (cytosol)

19. Cytidine:orthophosphate alpha-D-ribosyltransferase, EC 2.4.2.2
   Phosphate + H+ + Cytidine <-> Cytosine + Ribose 1-phosphate  (cytosol)

20. dGTP:uridine 5'-phosphotransferase, EC 2.7.1.48
   dGTP + Uridine -> UMP + dGDP  (cytosol)

21. dUTP:uridine 5'-phosphotransferase, EC 2.7.1.48
   Uridine + dUTP -> UMP + dUDP  (cytosol)

22. ATP:dTMP phosphotransferase, EC 2.7.4.4, 2.7.4.9
   ATP + dUMP <-> ADP + dUDP  (cytosol)

23. dGTP:cytidine 5'-phosphotransferase, EC 2.7.1.48
   dGTP + Cytidine -> CMP + dGDP  (cytosol)

24. dUTP:cytidine 5'-phosphotransferase, EC 2.7.1.48
   dUTP + Cytidine -> CMP + dUDP  (cytosol)

25. ATP:CMP phosphotransferase, EC 2.7.4.14
   ATP + CMP <-> ADP + CDP  (cytosol)

26. UTP:ammonia ligase(ADP-forming), EC 6.3.4.2
   ATP + NH3 + UTP <-> ADP + Phosphate + CTP + 2 H+  (cytosol)

27. UTP:ammonia ligase(ADP-forming), EC 6.3.4.2
   H2O + ATP + L-Glutamine + UTP -> ADP + Phosphate + L-Glutamate + CTP + 2 H+  (cytosol)

28. Carbon-dioxide:L-glutamine amido-ligase (ADP-forming,, EC 6.3.5.5
   H2O + 2 ATP + L-Glutamine + H2CO3 -> 2 ADP + Phosphate + L-Glutamate + H+ + Carbamoylphosphate  (cytosol)

29. Carbamoyl-phosphate:L-aspartate carbamoyltransferase, EC 2.1.3.2
   L-Aspartate + Carbamoylphosphate -> Phosphate + 2 H+ + N-Carbamoyl-L-aspartate  (cytosol)

30. (S)-Dihydroorotate:(acceptor) oxidoreductase, EC 1.3.1.14, 1.3.99.11, 1.3.3.2
   NADH + H+ + Orotate -> NAD + S-Dihydroorotate  (cytosol)

31. ATP:dTMP phosphotransferase, EC 2.7.4.12, 2.7.4.9
   ATP + dTMP <-> ADP + dTDP  (cytosol)

32. 5,6-Dihydrouracil amidohydrolase, EC 3.5.2.2
   H2O + Hydrouracil -> H+ + 3-Ureidopropanoate  (cytosol)

33. N-Carbamoyl-beta-alanine amidohydrolase, EC 3.5.1.6
   H2O + 2 H+ + 3-Ureidopropanoate -> CO2 + NH3 + beta-Alanine  (cytosol)

34. Deoxycytidine aminohydrolase, EC 3.5.4.14, 3.5.4.5
   H2O + H+ + Deoxycytidine -> NH3 + Deoxyuridine  (cytosol)

35. ATP:deoxyuridine 5'-phosphotransferase, EC 2.7.1.21
   ATP + Deoxyuridine -> ADP + dUMP  (cytosol)

36. 5'-nucleotidase (dUMP), EC 3.1.3.5, 3.1.3.5
   H2O + dUMP -> Phosphate + H+ + Deoxyuridine  (cytosol)

37. 5,6-Dihydrothymine amidohydrolase, EC 3.5.2.2
   H2O + Dihydrothymine -> H+ + 3-Ureidoisobutyrate  (cytosol)

38. 3-Ureidoisobutyrate amidohydrolase, EC 3.5.1.6
   H2O + 2 H+ + 3-Ureidoisobutyrate -> CO2 + NH3 + 3-Aminoisobutanoate  (cytosol)

39. ATP:pseudouridine 5'-phosphotransferase, EC 2.7.1.83
   ATP + Pseudouridine -> ADP + Pseudouridine 5'-phosphate  (cytosol)

40. 2',3'-Cyclic UMP 3'-nucleotidohydrolase, EC 3.1.4.16
   H2O + 2',3'-Cyclic UMP -> 3'-UMP  (cytosol)

41. Uridine 3'-monophosphate phosphohydrolase, EC 3.1.3.6
   H2O + 3'-UMP -> Phosphate + H+ + Uridine  (cytosol)

42. 2',3'-Cyclic CMP 3'-nucleotidohydrolase, EC 3.1.4.16
   H2O + 2',3'-Cyclic CMP -> 3'-CMP  (cytosol)

43. Cytidine 3'-phosphate phosphohydrolase, EC 3.1.3.6
   H2O + 3'-CMP -> Phosphate + H+ + Cytidine  (cytosol)

44. Ribonucleotide reductase: UTP, EC 1.17.4.2
   UTP + trdrd -> H2O + dUTP + trdox  (cytosol)

45. dUTP nucleotidohydrolase, EC 3.6.1.19, 3.6.1.23
   H2O + dUTP -> PPi + dUMP  (cytosol)

46. TRDR, EC 1.6.4.5, 1.8.1.9
   NADP + trdrd -> NADPH + H+ + trdox  (cytosol)

47. 2'-Deoxyuridine 5'-diphosphate:oxidized-thioredoxin, EC 1.17.4.1
   UDP + trdrd -> H2O + dUDP + trdox  (cytosol)

Subsystem: Pyrimidine metabolism